Lysine biosynthesis in an organism or community that the file does not name
Subsystem of SRR9206197.asm1 (Gibbons-Lab/2021_microbiome_course_data), a genome-scale metabolic model of an organism or community that the file does not name. It holds 5 reactions and 4 genes.
The model file names no subsystems; reactions are grouped by the subsystem or pathway that their identifiers have in BiGG, VMH, KEGG or MetaCyc, so a group may be only a fragment of its pathway.

1. Dihydrodipicolinate reductase (NADH) reversible (DHDPRx_r), EC 1.3.1.26
   2,3-Dihydrodipicolinate + H+ + NADH → NAD+ + 2,3,4,5-Tetrahydrodipicolinate  (cytosol)
   Genes: k141_157_110

2. L-2,3,4,5-tetrahydrodipicolinate N2-acetyltransferase (THPAT), EC 2.3.1.-, 2.3.1.89
   Acetyl-CoA + H2O + 2,3,4,5-Tetrahydrodipicolinate ⇌ CoA + N-Acetyl-L-2-amino-6-oxopimelate  (cytosol)
   Genes: k141_68_313

3. E N-acetyl-L,L-diaminopimelate aminotransferase (ADAPAT), EC 2.6.1.-
   L-Glutamate + N-Acetyl-L-2-amino-6-oxopimelate ⇌ 2-Oxoglutarate + N6-Acetyl-LL-2,6-diaminoheptanedioate  (cytosol)
   Genes: k141_7_79

4. AACT
   Acetyl-CoA + 2-Oxoglutarate + H2O + 2 H+ ⇌ CoA + 2 Hydroxybutane 1 2 4 tricarboxylate C7H7O7  (cytosol)
   Genes: k141_91_58

5. HICITD
   Homoisocitrate C7H7O7 + NAD+ ⇌ 2 Oxoadipate + CO2 + 3 H+ + NADH  (cytosol)
   Genes: k141_91_58